HOT1A3_2OrMore_gapfill_model_SEED_model (wosnat/HOT1A3-model): Pentose phosphate pathway
Organism: an organism or community that the file does not name
21 reactions and 16 genes.
The model file names no subsystems; reactions are grouped by the subsystem or pathway that their identifiers have in BiGG, VMH, KEGG or MetaCyc, so a group may be only a fragment of its pathway.

1. ATP:2-dehydro-3-deoxy-D-gluconate 6-phosphotransferase, EC 2.7.1.178, 2.7.1.45
   ATP + 2-keto-3-deoxygluconate → ADP + H+ + 2-Keto-3-deoxy-6-phosphogluconate  (cytosol_0)
   Genes: ACZ81_RS11895

2. 2 dehydro 3 deoxy D gluconate 6 phosphate D glyceraldehyde 3 phosphate lyase, EC 4.1.2.-, 4.1.2.14
   2-Keto-3-deoxy-6-phosphogluconate → Pyruvate + Glyceraldehyde3-phosphate  (cytosol_0)
   Genes: ACZ81_RS11890 or ACZ81_RS11735

3. sedoheptulose 7 phosphate D glyceraldehyde 3 phosphate glyceronetransferase, EC 2.2.1.2
   Glyceraldehyde3-phosphate + Sedoheptulose7-phosphate ⇌ D-fructose-6-phosphate + D-Erythrose4-phosphate  (cytosol_0)
   Genes: ACZ81_RS15040

4. TRANSALDOL-RXN, EC 2.2.1.2
   Glyceraldehyde3-phosphate + Sedoheptulose7-phosphate ⇌ D-Erythrose4-phosphate + 6-O-phosphonato-beta-D-fructofuranose  (cytosol_0)
   Genes: ACZ81_RS15040

5. Sedoheptulose 7 phosphate D glyceraldehyde 3 phosphate glycolaldehyde transferase, EC 2.2.1.1
   Glyceraldehyde3-phosphate + Sedoheptulose7-phosphate ⇌ ribose-5-phosphate + D-Xylulose5-phosphate  (cytosol_0)
   Genes: ACZ81_RS03935

6. D ribose 5 phosphate aldose ketose isomerase, EC 5.3.1.6
   ribose-5-phosphate ⇌ D-Ribulose5-phosphate  (cytosol_0)
   Genes: ACZ81_RS14590

7. D-Ribulose-5-phosphate 3-epimerase, EC 5.1.3.1
   D-Ribulose5-phosphate ⇌ D-Xylulose5-phosphate  (cytosol_0)
   Genes: ACZ81_RS01925

8. D-ribose-5-phosphate aldose-ketose-isomerase, EC 5.3.1.6
   alpha-D-Ribose 5-phosphate ⇌ D-Ribulose5-phosphate  (cytosol_0)
   Genes: ACZ81_RS14590

9. ATP D ribose 5 phosphate diphosphotransferase, EC 2.7.6.1
   ATP + ribose-5-phosphate ⇌ AMP + H+ + PRPP  (cytosol_0)
   Genes: ACZ81_RS07305

10. D-Ribose 1,5-phosphomutase, EC 5.4.2.2, 5.4.2.7
   ribose-5-phosphate → Ribose 1-phosphate  (cytosol_0)
   Genes: ACZ81_RS07420

11. ATP:D-Gluconate 6-phosphotransferase, EC 2.7.1.12
   ATP + GLCN → ADP + H+ + 6-Phospho-D-gluconate  (cytosol_0)
   Genes: ACZ81_RS16640

12. 6 Phospho D gluconate hydro lyase2 dehydro 3 deoxy 6 phospho D gluconate forming, EC 4.2.1.12
   6-Phospho-D-gluconate → H2O + 2-Keto-3-deoxy-6-phosphogluconate  (cytosol_0)
   Genes: ACZ81_RS11745

13. 6-Phospho-D-gluconate:NADP+ 2-oxidoreductase (decarboxylating), EC 1.1.1.351, 1.1.1.44
   NADP + 6-Phospho-D-gluconate → NADPH + CO2 + D-Ribulose5-phosphate  (cytosol_0)
   Genes: ACZ81_RS11705

14. 6-Phospho-D-gluconate hydro-lyase(2-dehydro-3-deoxy-6-phospho-D-gluconate-forming), EC 4.2.1.12
   6-Phospho-D-gluconate → H2O + 2-Dehydro-3-deoxy-D-galactonate 6-phosphate  (cytosol_0)
   Genes: ACZ81_RS11745

15. beta-D-Glucose-6-phosphate:NADP+ 1-oxoreductase, EC 1.1.1.49
   NADP + beta-D-Glucose 6-phosphate → NADPH + H+ + 6-phospho-D-glucono-1-5-lactone  (cytosol_0)
   Genes: ACZ81_RS11755

16. 6-Phospho-D-glucono-1,5-lactone lactonohydrolase, EC 3.1.1.31
   H2O + 6-phospho-D-glucono-1-5-lactone → H+ + 6-Phospho-D-gluconate  (cytosol_0)
   Genes: ACZ81_RS11750

17. beta-D-Glucose:NAD+ 1-oxoreductase, EC 1.1.1.118, 1.1.1.47
   NAD + beta-D-Glucose ⇌ NADH + H+ + Gluconolactone  (cytosol_0)
   Genes: ACZ81_RS08640

18. beta-D-Glucose:NADP+ 1-oxoreductase, EC 1.1.1.119, 1.1.1.47
   NADP + beta-D-Glucose ⇌ NADPH + H+ + Gluconolactone  (cytosol_0)
   Genes: ACZ81_RS08640

19. ATP:D-ribose 5-phosphotransferase, EC 2.7.1.15
   ATP + D-Ribose → ADP + H+ + ribose-5-phosphate  (cytosol_0)
   Genes: ACZ81_RS14565

20. Deoxyribokinase, EC 2.7.1.15
   ADP + H+ + deoxyribose-5-phosphate ⇌ ATP + Thyminose  (cytosol_0)
   Genes: ACZ81_RS14565

21. ATP:D-ribose-5-phosphate diphosphotransferase, EC 2.7.6.1
   ATP + alpha-D-Ribose 5-phosphate → AMP + H+ + PRPP  (cytosol_0)
   Genes: ACZ81_RS07305